Organism: Homo sapiens

## Associated metabolites
PA(i-15:0/22:5(4Z,7Z,10Z,13Z,19Z)-O(16,17)); PA(i-15:0/22:6(4Z,7Z,10Z,12E,16Z,19Z)-OH(14)); PA(i-15:0/22:6(4Z,7Z,10Z,13E,15E,19Z)-OH(17)); PA(i-15:0/22:6(4Z,7Z,11E,13Z,15E,19Z)-2OH(10S,17)); PA(i-15:0/22:6(4Z,8Z,10Z,13Z,16Z,19Z)-OH(7)); PA(i-15:0/22:6(5Z,7Z,10Z,13Z,16Z,19Z)-OH(4)); PA(i-15:0/22:6(5Z,8E,10Z,13Z,15E,19Z)-2OH(7S, 17S)); PA(i-15:0/5-iso PGF2VI); PA(i-15:0/6 keto-PGF1alpha); PA(i-15:0/LTE4); PA(i-15:0/PGD1); PA(i-15:0/PGD2); PA(i-15:0/PGE1); PA(i-15:0/PGE2); PA(i-15:0/PGF1alpha); PA(i-15:0/PGF2alpha); PA(i-15:0/PGJ2); PA(i-15:0/TXB2); PA(i-16:0/18:1(12Z)-2OH(9,10)); PA(i-16:0/18:1(12Z)-O(9S,10R)); PA(i-16:0/18:1(9Z)-O(12,13)); PA(i-16:0/18:2(10E,12Z)+=O(9)); PA(i-16:0/18:2(9Z,11E)+=O(13)); PA(i-16:0/18:3(10,12,15)-OH(9)); PA(i-16:0/18:3(9,11,15)-OH(13)); PA(i-16:0/20:3(5Z,11Z,14Z)-O(8,9)); PA(i-16:0/20:3(5Z,8Z,11Z)-O(14R,15S)); PA(i-16:0/20:3(5Z,8Z,14Z)-O(11S,12R)); PA(i-16:0/20:3(6,8,11)-OH(5)); PA(i-16:0/20:3(8Z,11Z,14Z)-2OH(5,6)); PA(i-16:0/20:3(8Z,11Z,14Z)-O(5,6)); PA(i-16:0/20:4(5E,8Z,12Z,14Z)-OH(11R)); PA(i-16:0/20:4(5Z,7E,11Z,14Z)-OH(9)); PA(i-16:0/20:4(5Z,8Z,10E,14Z)-OH(12S)); PA(i-16:0/20:4(5Z,8Z,11Z,13E)+=O(15)); PA(i-16:0/20:4(5Z,8Z,11Z,13E)-OH(15S)); PA(i-16:0/20:4(5Z,8Z,11Z,14Z)-OH(16R)); PA(i-16:0/20:4(5Z,8Z,11Z,14Z)-OH(17)); PA(i-16:0/20:4(5Z,8Z,11Z,14Z)-OH(18R)); PA(i-16:0/20:4(5Z,8Z,11Z,14Z)-OH(19S)); PA(i-16:0/20:4(5Z,8Z,11Z,14Z)-OH(20)); PA(i-16:0/20:4(6E,8Z,11Z,13E)-2OH(5S,15S)); PA(i-16:0/20:4(6E,8Z,11Z,14Z)+=O(5)); PA(i-16:0/20:4(6E,8Z,11Z,14Z)-OH(5S)); PA(i-16:0/20:4(6Z,8E,10E,14Z)-2OH(5S,12R)); PA(i-16:0/20:4(7E,9E,11Z,13E)-3OH(5S,6R,15S)); PA(i-16:0/20:4(8Z,11Z,14Z,17Z)-2OH(5S,6R)); PA(i-16:0/20:5(5Z,8Z,10E,14Z,17Z)-OH(12)); PA(i-16:0/20:5(5Z,8Z,11Z,14Z,16E)-OH(18)); PA(i-16:0/20:5(5Z,8Z,11Z,14Z,16E)-OH(18R)); PA(i-16:0/20:5(6E,8Z,11Z,14Z,17Z)-OH(5)); PA(i-16:0/20:5(7Z,9Z,11E,13E,17Z)-3OH(5,6,15)); PA(i-16:0/22:5(4Z,7Z,10Z,13Z,19Z)-O(16,17)); PA(i-16:0/22:6(4Z,7Z,10Z,12E,16Z,19Z)-OH(14)); PA(i-16:0/22:6(4Z,7Z,10Z,13E,15E,19Z)-OH(17)); PA(i-16:0/22:6(4Z,7Z,11E,13Z,15E,19Z)-2OH(10S,17)); PA(i-16:0/22:6(4Z,8Z,10Z,13Z,16Z,19Z)-OH(7)); PA(i-16:0/22:6(5Z,7Z,10Z,13Z,16Z,19Z)-OH(4)); PA(i-16:0/22:6(5Z,8E,10Z,13Z,15E,19Z)-2OH(7S, 17S)); PA(i-16:0/5-iso PGF2VI); PA(i-16:0/6 keto-PGF1alpha); PA(i-16:0/LTE4); PA(i-16:0/PGD1); PA(i-16:0/PGD2); PA(i-16:0/PGE1); PA(i-16:0/PGE2); PA(i-16:0/PGF1alpha); PA(i-16:0/PGF2alpha); PA(i-16:0/PGJ2); PA(i-16:0/TXB2); PA(i-17:0/18:1(12Z)-2OH(9,10)); PA(i-17:0/18:1(12Z)-O(9S,10R)); PA(i-17:0/18:1(9Z)-O(12,13)); PA(i-17:0/18:2(10E,12Z)+=O(9)); PA(i-17:0/18:2(9Z,11E)+=O(13)); PA(i-17:0/18:3(10,12,15)-OH(9)); PA(i-17:0/18:3(9,11,15)-OH(13)); PA(i-17:0/20:3(5Z,11Z,14Z)-O(8,9)); PA(i-17:0/20:3(5Z,8Z,11Z)-O(14R,15S)); PA(i-17:0/20:3(5Z,8Z,14Z)-O(11S,12R)); PA(i-17:0/20:3(6,8,11)-OH(5)); PA(i-17:0/20:3(8Z,11Z,14Z)-2OH(5,6)); PA(i-17:0/20:3(8Z,11Z,14Z)-O(5,6)); PA(i-17:0/20:4(5E,8Z,12Z,14Z)-OH(11R)); PA(i-17:0/20:4(5Z,7E,11Z,14Z)-OH(9)); PA(i-17:0/20:4(5Z,8Z,10E,14Z)-OH(12S)); PA(i-17:0/20:4(5Z,8Z,11Z,13E)+=O(15)); PA(i-17:0/20:4(5Z,8Z,11Z,13E)-OH(15S)); PA(i-17:0/20:4(5Z,8Z,11Z,14Z)-OH(16R)); PA(i-17:0/20:4(5Z,8Z,11Z,14Z)-OH(17)); PA(i-17:0/20:4(5Z,8Z,11Z,14Z)-OH(18R)); PA(i-17:0/20:4(5Z,8Z,11Z,14Z)-OH(19S)); PA(i-17:0/20:4(5Z,8Z,11Z,14Z)-OH(20)); PA(i-17:0/20:4(6E,8Z,11Z,13E)-2OH(5S,15S)); PA(i-17:0/20:4(6E,8Z,11Z,14Z)+=O(5)); PA(i-17:0/20:4(6E,8Z,11Z,14Z)-OH(5S)); PA(i-17:0/20:4(6Z,8E,10E,14Z)-2OH(5S,12R)); PA(i-17:0/20:4(7E,9E,11Z,13E)-3OH(5S,6R,15S)); PA(i-17:0/20:4(8Z,11Z,14Z,17Z)-2OH(5S,6R)); PA(i-17:0/20:5(5Z,8Z,10E,14Z,17Z)-OH(12)); PA(i-17:0/20:5(5Z,8Z,11Z,14Z,16E)-OH(18)); PA(i-17:0/20:5(5Z,8Z,11Z,14Z,16E)-OH(18R)); PA(i-17:0/20:5(6E,8Z,11Z,14Z,17Z)-OH(5)); PA(i-17:0/20:5(7Z,9Z,11E,13E,17Z)-3OH(5,6,15)); PA(i-17:0/22:5(4Z,7Z,10Z,13Z,19Z)-O(16,17)); PA(i-17:0/22:6(4Z,7Z,10Z,12E,16Z,19Z)-OH(14)); PA(i-17:0/22:6(4Z,7Z,10Z,13E,15E,19Z)-OH(17)); PA(i-17:0/22:6(4Z,7Z,11E,13Z,15E,19Z)-2OH(10S,17)); PA(i-17:0/22:6(5Z,7Z,10Z,13Z,16Z,19Z)-OH(4)); PA(i-17:0/22:6(5Z,8E,10Z,13Z,15E,19Z)-2OH(7S, 17S)); PA(i-17:0/5-iso PGF2VI); PA(i-17:0/6 keto-PGF1alpha); PA(i-17:0/LTE4); PA(i-17:0/PGD1); PA(i-17:0/PGD2); PA(i-17:0/PGE1); PA(i-17:0/PGE2); PA(i-17:0/PGF1alpha); PA(i-17:0/PGF2alpha); PA(i-17:0/PGJ2); PA(i-17:0/TXB2); PA(i-18:0/18:1(12Z)-2OH(9,10)); PA(i-18:0/18:1(12Z)-O(9S,10R)); PA(i-18:0/18:1(9Z)-O(12,13)); PA(i-18:0/18:2(10E,12Z)+=O(9)); PA(i-18:0/18:2(9Z,11E)+=O(13)); PA(i-18:0/18:3(10,12,15)-OH(9)); PA(i-18:0/18:3(9,11,15)-OH(13)); PA(i-18:0/20:3(5Z,11Z,14Z)-O(8,9)); PA(i-18:0/20:3(5Z,8Z,11Z)-O(14R,15S)); PA(i-18:0/20:3(5Z,8Z,14Z)-O(11S,12R)); PA(i-18:0/20:3(6,8,11)-OH(5)); PA(i-18:0/20:3(8Z,11Z,14Z)-2OH(5,6)); PA(i-18:0/20:3(8Z,11Z,14Z)-O(5,6)); PA(i-18:0/20:4(5E,8Z,12Z,14Z)-OH(11R)); PA(i-18:0/20:4(5Z,7E,11Z,14Z)-OH(9)); PA(i-18:0/20:4(5Z,8Z,10E,14Z)-OH(12S)); PA(i-18:0/20:4(5Z,8Z,11Z,13E)+=O(15)); PA(i-18:0/20:4(5Z,8Z,11Z,13E)-OH(15S)); PA(i-18:0/20:4(5Z,8Z,11Z,14Z)-OH(16R)); PA(i-18:0/20:4(5Z,8Z,11Z,14Z)-OH(17)); PA(i-18:0/20:4(5Z,8Z,11Z,14Z)-OH(18R)); PA(i-18:0/20:4(5Z,8Z,11Z,14Z)-OH(19S)); PA(i-18:0/20:4(5Z,8Z,11Z,14Z)-OH(20)); PA(i-18:0/20:4(6E,8Z,11Z,13E)-2OH(5S,15S)); PA(i-18:0/20:4(6E,8Z,11Z,14Z)+=O(5)); PA(i-18:0/20:4(6E,8Z,11Z,14Z)-OH(5S)); PA(i-18:0/20:4(6Z,8E,10E,14Z)-2OH(5S,12R)); PA(i-18:0/20:4(7E,9E,11Z,13E)-3OH(5S,6R,15S)); PA(i-18:0/20:4(8Z,11Z,14Z,17Z)-2OH(5S,6R)); PA(i-18:0/20:5(5Z,8Z,10E,14Z,17Z)-OH(12)); PA(i-18:0/20:5(5Z,8Z,11Z,14Z,16E)-OH(18)); PA(i-18:0/20:5(5Z,8Z,11Z,14Z,16E)-OH(18R)); PA(i-18:0/20:5(6E,8Z,11Z,14Z,17Z)-OH(5)); PA(i-18:0/20:5(7Z,9Z,11E,13E,17Z)-3OH(5,6,15)); PA(i-18:0/22:5(4Z,7Z,10Z,13Z,19Z)-O(16,17)); PA(i-18:0/22:6(4Z,7Z,10Z,12E,16Z,19Z)-OH(14)); PA(i-18:0/22:6(4Z,7Z,10Z,13E,15E,19Z)-OH(17)); PA(i-18:0/22:6(4Z,7Z,11E,13Z,15E,19Z)-2OH(10S,17)); PA(i-18:0/22:6(4Z,8Z,10Z,13Z,16Z,19Z)-OH(7)); PA(i-18:0/22:6(5Z,7Z,10Z,13Z,16Z,19Z)-OH(4)); PA(i-18:0/22:6(5Z,8E,10Z,13Z,15E,19Z)-2OH(7S, 17S)); PA(i-18:0/5-iso PGF2VI); PA(i-18:0/6 keto-PGF1alpha); PA(i-18:0/LTE4); PA(i-18:0/PGD1); PA(i-18:0/PGD2); PA(i-18:0/PGE1); PA(i-18:0/PGE2); PA(i-18:0/PGF1alpha); PA(i-18:0/PGF2alpha); PA(i-18:0/PGJ2); PA(i-18:0/TXB2); PA(i-19:0/18:1(12Z)-2OH(9,10)); PA(i-19:0/18:1(12Z)-O(9S,10R)); PA(i-19:0/18:1(9Z)-O(12,13)); PA(i-19:0/18:2(10E,12Z)+=O(9)); PA(i-19:0/18:2(9Z,11E)+=O(13)); PA(i-19:0/18:3(10,12,15)-OH(9)); PA(i-19:0/18:3(9,11,15)-OH(13)); PA(i-19:0/20:0); PA(i-19:0/20:3(5Z,11Z,14Z)-O(8,9)); PA(i-19:0/20:3(5Z,8Z,11Z)-O(14R,15S)); PA(i-19:0/20:3(5Z,8Z,14Z)-O(11S,12R)); PA(i-19:0/20:3(6,8,11)-OH(5)); PA(i-19:0/20:3(8Z,11Z,14Z)-2OH(5,6)); PA(i-19:0/20:3(8Z,11Z,14Z)-O(5,6)); PA(i-19:0/20:4(5E,8Z,12Z,14Z)-OH(11R)); PA(i-19:0/20:4(5Z,7E,11Z,14Z)-OH(9)); PA(i-19:0/20:4(5Z,8Z,10E,14Z)-OH(12S)); PA(i-19:0/20:4(5Z,8Z,11Z,13E)+=O(15)); PA(i-19:0/20:4(5Z,8Z,11Z,13E)-OH(15S)); PA(i-19:0/20:4(5Z,8Z,11Z,14Z)-OH(16R)); PA(i-19:0/20:4(5Z,8Z,11Z,14Z)-OH(17)); PA(i-19:0/20:4(5Z,8Z,11Z,14Z)-OH(18R)); PA(i-19:0/20:4(5Z,8Z,11Z,14Z)-OH(19S)); PA(i-19:0/20:4(5Z,8Z,11Z,14Z)-OH(20)); PA(i-19:0/20:4(6E,8Z,11Z,13E)-2OH(5S,15S)); PA(i-19:0/20:4(6E,8Z,11Z,14Z)+=O(5)); PA(i-19:0/20:4(6E,8Z,11Z,14Z)-OH(5S)); PA(i-19:0/20:4(6Z,8E,10E,14Z)-2OH(5S,12R)); PA(i-19:0/20:4(7E,9E,11Z,13E)-3OH(5S,6R,15S)); PA(i-19:0/20:4(8Z,11Z,14Z,17Z)-2OH(5S,6R)); PA(i-19:0/20:5(5Z,8Z,10E,14Z,17Z)-OH(12)); PA(i-19:0/20:5(5Z,8Z,11Z,14Z,16E)-OH(18)); PA(i-19:0/20:5(5Z,8Z,11Z,14Z,16E)-OH(18R)); PA(i-19:0/20:5(6E,8Z,11Z,14Z,17Z)-OH(5)); PA(i-19:0/20:5(7Z,9Z,11E,13E,17Z)-3OH(5,6,15)); PA(i-19:0/21:0); PA(i-19:0/22:0); PA(i-19:0/22:5(4Z,7Z,10Z,13Z,19Z)-O(16,17)); PA(i-19:0/22:6(4Z,7Z,10Z,12E,16Z,19Z)-OH(14)); PA(i-19:0/22:6(4Z,7Z,10Z,13E,15E,19Z)-OH(17)); PA(i-19:0/22:6(4Z,7Z,11E,13Z,15E,19Z)-2OH(10S,17)); PA(i-19:0/22:6(4Z,8Z,10Z,13Z,16Z,19Z)-OH(7)); PA(i-19:0/22:6(5Z,7Z,10Z,13Z,16Z,19Z)-OH(4)); PA(i-19:0/22:6(5Z,8E,10Z,13Z,15E,19Z)-2OH(7S, 17S)); PA(i-19:0/5-iso PGF2VI); PA(i-19:0/6 keto-PGF1alpha); PA(i-19:0/a-21:0); PA(i-19:0/a-25:0); PA(i-19:0/i-19:0); PA(i-19:0/i-20:0); PA(i-19:0/i-21:0); PA(i-19:0/i-22:0); PA(i-19:0/i-24:0); PA(i-19:0/LTE4); PA(i-19:0/PGD1); PA(i-19:0/PGD2); PA(i-19:0/PGE1); PA(i-19:0/PGE2); PA(i-19:0/PGF1alpha); PA(i-19:0/PGF2alpha); PA(i-19:0/PGJ2); PA(i-19:0/TXB2); PA(i-20:0/10:0); PA(i-20:0/12:0); PA(i-20:0/13:0); PA(i-20:0/14:0); PA(i-20:0/15:0); PA(i-20:0/16:0); PA(i-20:0/17:0); PA(i-20:0/18:0); PA(i-20:0/18:1(12Z)-2OH(9,10)); PA(i-20:0/18:1(12Z)-O(9S,10R)); PA(i-20:0/18:1(9Z)-O(12,13)); PA(i-20:0/18:2(10E,12Z)+=O(9)); PA(i-20:0/18:2(9Z,11E)+=O(13)); PA(i-20:0/18:3(10,12,15)-OH(9)); PA(i-20:0/18:3(9,11,15)-OH(13)); PA(i-20:0/19:0); PA(i-20:0/20:0); PA(i-20:0/20:3(5Z,11Z,14Z)-O(8,9)); PA(i-20:0/20:3(5Z,8Z,11Z)-O(14R,15S)); PA(i-20:0/20:3(5Z,8Z,14Z)-O(11S,12R)); PA(i-20:0/20:3(6,8,11)-OH(5)); PA(i-20:0/20:3(8Z,11Z,14Z)-2OH(5,6)); PA(i-20:0/20:3(8Z,11Z,14Z)-O(5,6)); PA(i-20:0/20:4(5E,8Z,12Z,14Z)-OH(11R)); PA(i-20:0/20:4(5Z,7E,11Z,14Z)-OH(9)); PA(i-20:0/20:4(5Z,8Z,10E,14Z)-OH(12S)); PA(i-20:0/20:4(5Z,8Z,11Z,13E)+=O(15)); PA(i-20:0/20:4(5Z,8Z,11Z,13E)-OH(15S)); PA(i-20:0/20:4(5Z,8Z,11Z,14Z)-OH(16R)); PA(i-20:0/20:4(5Z,8Z,11Z,14Z)-OH(17)); PA(i-20:0/20:4(5Z,8Z,11Z,14Z)-OH(18R)); PA(i-20:0/20:4(5Z,8Z,11Z,14Z)-OH(19S)); PA(i-20:0/20:4(5Z,8Z,11Z,14Z)-OH(20)); PA(i-20:0/20:4(6E,8Z,11Z,13E)-2OH(5S,15S)); PA(i-20:0/20:4(6E,8Z,11Z,14Z)+=O(5)); PA(i-20:0/20:4(6E,8Z,11Z,14Z)-OH(5S)); PA(i-20:0/20:4(6Z,8E,10E,14Z)-2OH(5S,12R)); PA(i-20:0/20:4(7E,9E,11Z,13E)-3OH(5S,6R,15S)); PA(i-20:0/20:4(8Z,11Z,14Z,17Z)-2OH(5S,6R)); PA(i-20:0/20:5(5Z,8Z,10E,14Z,17Z)-OH(12)); PA(i-20:0/20:5(5Z,8Z,11Z,14Z,16E)-OH(18)); PA(i-20:0/20:5(5Z,8Z,11Z,14Z,16E)-OH(18R)); PA(i-20:0/20:5(6E,8Z,11Z,14Z,17Z)-OH(5)); PA(i-20:0/20:5(7Z,9Z,11E,13E,17Z)-3OH(5,6,15)); PA(i-20:0/21:0); PA(i-20:0/22:0); PA(i-20:0/22:5(4Z,7Z,10Z,13Z,19Z)-O(16,17)); PA(i-20:0/22:6(4Z,7Z,10Z,12E,16Z,19Z)-OH(14)); PA(i-20:0/22:6(4Z,7Z,10Z,13E,15E,19Z)-OH(17)); PA(i-20:0/22:6(4Z,7Z,11E,13Z,15E,19Z)-2OH(10S,17)); PA(i-20:0/22:6(4Z,8Z,10Z,13Z,16Z,19Z)-OH(7)); PA(i-20:0/22:6(5Z,7Z,10Z,13Z,16Z,19Z)-OH(4)); PA(i-20:0/22:6(5Z,8E,10Z,13Z,15E,19Z)-2OH(7S, 17S)); PA(i-20:0/5-iso PGF2VI); PA(i-20:0/6 keto-PGF1alpha); PA(i-20:0/8:0); PA(i-20:0/a-13:0); PA(i-20:0/a-15:0); PA(i-20:0/a-17:0); PA(i-20:0/a-21:0); PA(i-20:0/a-25:0); PA(i-20:0/i-12:0); PA(i-20:0/i-13:0); PA(i-20:0/i-14:0); PA(i-20:0/i-15:0); PA(i-20:0/i-16:0); PA(i-20:0/i-17:0); PA(i-20:0/i-18:0); PA(i-20:0/i-19:0); PA(i-20:0/i-20:0); PA(i-20:0/i-21:0); PA(i-20:0/i-22:0); PA(i-20:0/i-24:0); PA(i-20:0/LTE4); PA(i-20:0/PGD1); PA(i-20:0/PGD2); PA(i-20:0/PGE1); PA(i-20:0/PGE2); PA(i-20:0/PGF1alpha); PA(i-20:0/PGF2alpha); PA(i-20:0/PGJ2); PA(i-20:0/TXB2); PA(i-21:0/10:0); PA(i-21:0/12:0); PA(i-21:0/13:0); PA(i-21:0/14:0); PA(i-21:0/15:0); PA(i-21:0/16:0); PA(i-21:0/17:0); PA(i-21:0/18:0); PA(i-21:0/18:1(12Z)-2OH(9,10)); PA(i-21:0/18:1(12Z)-O(9S,10R)); PA(i-21:0/18:1(9Z)-O(12,13)); PA(i-21:0/18:2(10E,12Z)+=O(9)); PA(i-21:0/18:2(9Z,11E)+=O(13)); PA(i-21:0/18:3(10,12,15)-OH(9)); PA(i-21:0/18:3(9,11,15)-OH(13)); PA(i-21:0/19:0); PA(i-21:0/20:0); PA(i-21:0/20:3(5Z,11Z,14Z)-O(8,9)); PA(i-21:0/20:3(5Z,8Z,11Z)-O(14R,15S)); PA(i-21:0/20:3(5Z,8Z,14Z)-O(11S,12R)); PA(i-21:0/20:3(6,8,11)-OH(5)); PA(i-21:0/20:3(8Z,11Z,14Z)-2OH(5,6)); PA(i-21:0/20:3(8Z,11Z,14Z)-O(5,6)); PA(i-21:0/20:4(5E,8Z,12Z,14Z)-OH(11R)); PA(i-21:0/20:4(5Z,7E,11Z,14Z)-OH(9)); PA(i-21:0/20:4(5Z,8Z,10E,14Z)-OH(12S)); PA(i-21:0/20:4(5Z,8Z,11Z,13E)+=O(15)); PA(i-21:0/20:4(5Z,8Z,11Z,13E)-OH(15S)); PA(i-21:0/20:4(5Z,8Z,11Z,14Z)-OH(16R)); PA(i-21:0/20:4(5Z,8Z,11Z,14Z)-OH(17)); PA(i-21:0/20:4(5Z,8Z,11Z,14Z)-OH(18R)); PA(i-21:0/20:4(5Z,8Z,11Z,14Z)-OH(19S)); PA(i-21:0/20:4(5Z,8Z,11Z,14Z)-OH(20)); PA(i-21:0/20:4(6E,8Z,11Z,13E)-2OH(5S,15S)); PA(i-21:0/20:4(6E,8Z,11Z,14Z)+=O(5)); PA(i-21:0/20:4(6E,8Z,11Z,14Z)-OH(5S)); PA(i-21:0/20:4(6Z,8E,10E,14Z)-2OH(5S,12R)); PA(i-21:0/20:4(7E,9E,11Z,13E)-3OH(5S,6R,15S)); PA(i-21:0/20:4(8Z,11Z,14Z,17Z)-2OH(5S,6R)); PA(i-21:0/20:5(5Z,8Z,10E,14Z,17Z)-OH(12)); PA(i-21:0/20:5(5Z,8Z,11Z,14Z,16E)-OH(18)); PA(i-21:0/20:5(5Z,8Z,11Z,14Z,16E)-OH(18R)); PA(i-21:0/20:5(6E,8Z,11Z,14Z,17Z)-OH(5)); PA(i-21:0/20:5(7Z,9Z,11E,13E,17Z)-3OH(5,6,15)); PA(i-21:0/21:0); PA(i-21:0/22:0); PA(i-21:0/22:5(4Z,7Z,10Z,13Z,19Z)-O(16,17)); PA(i-21:0/22:6(4Z,7Z,10Z,12E,16Z,19Z)-OH(14)); PA(i-21:0/22:6(4Z,7Z,10Z,13E,15E,19Z)-OH(17)); PA(i-21:0/22:6(4Z,7Z,11E,13Z,15E,19Z)-2OH(10S,17)); PA(i-21:0/22:6(4Z,8Z,10Z,13Z,16Z,19Z)-OH(7)); PA(i-21:0/22:6(5Z,7Z,10Z,13Z,16Z,19Z)-OH(4)); PA(i-21:0/22:6(5Z,8E,10Z,13Z,15E,19Z)-2OH(7S, 17S)); PA(i-21:0/5-iso PGF2VI); PA(i-21:0/6 keto-PGF1alpha)

## Gene Ontology
Function: catalytic activity
Process: primary metabolic process; metabolic process; lipid metabolic process

## References
PMID 17525332, PMID 10830953, PMID 12719377, PMID 12963729

Protein: Lipase member I (gene LIPI, UniProt Q6XZB0, HMDBP07318, locus 21q11.2); also called CT17, Cancer/testis antigen 17, LPD lipase, Membrane-associated phosphatidic acid-selective phospholipase A1-beta, mPA-PLA1 beta (part 11 of 11)